Pyruvate metabolism in an organism or community that the file does not name
Subsystem of JB_bin_3_pep (JianfengLiu1/Biohydrogen_GEMs_iMeta), a genome-scale metabolic model of an organism or community that the file does not name. It holds 10 reactions and 13 genes.
The model file names no subsystems; reactions are grouped by the subsystem or pathway that their identifiers have in BiGG, VMH, KEGG or MetaCyc, so a group may be only a fragment of its pathway.

1. Acetate kinase, EC 2.7.2.1, 2.7.2.15
   Acetate + ATP ⇌ Acetyl phosphate + ADP  (cytosol)
   Genes: JB_bin_3_GM001891

2. Alcohol dehydrogenase (ethanol), EC 1.1.1.1, 1.1.1.71
   Ethanol + NAD+ ⇌ Acetaldehyde + H+ + NADH  (cytosol)
   Genes: JB_bin_3_GM001911 or JB_bin_3_GM002080

3. Acetaldehyde dehydrogenase (acetylating), EC 1.2.1.10
   Acetaldehyde + CoA + NAD+ ⇌ Acetyl-CoA + H+ + NADH  (cytosol)
   Genes: JB_bin_3_GM001911

4. Aldose reductase (acetol)
   Acetol cytosol + H+ + NADPH → (S)-Propane-1,2-diol + NADP+  (cytosol)

5. Sodium transport out via ABC system, EC 3.6.3.15, 3.6.3.7
   ATP [cytosol] + H2O [cytosol] + Sodium [cytosol] → ADP [cytosol] + H+ [cytosol] + Sodium [extracellular space] + Phosphate [cytosol]
   Genes: JB_bin_3_GM001114 or (JB_bin_3_GM001993 and JB_bin_3_GM001994 and JB_bin_3_GM001995 and JB_bin_3_GM001999)

6. Oxaloacetate decarboxylase, EC 1.1.1.38, 1.1.1.40, 4.1.1.3
   H+ + Oxaloacetate → CO2 + Pyruvate  (cytosol)
   Genes: JB_bin_3_GM000357 or JB_bin_3_GM001728 or JB_bin_3_GM001748

7. Pyruvate formate lyase, EC 2.3.1.54
   CoA + Pyruvate → Acetyl-CoA + Formate  (cytosol)
   Genes: JB_bin_3_GM000692 or JB_bin_3_GM002158 or (JB_bin_3_GM000692 and JB_bin_3_GM002158)

8. Pyruvate flavodoxin oxidoreductase, EC 1.2.7.-, 1.2.7.1
   CoA + Flavodoxin (oxidized) - obsolete + H+ + Pyruvate → Acetyl-CoA + CO2 + Flavodoxin (reduced) - obsolete  (cytosol)

9. Pyruvate oxidase
   H+ + O2 + Phosphate + Pyruvate → Acetyl phosphate + CO2 + Hydrogen peroxide  (cytosol)

10. Oxaloacetate decarboxylase sodium pump
   H+ [cytosol] + 2 Sodium [cytosol] + Oxaloacetate [cytosol] → CO2 [cytosol] + 2 Sodium [periplasm] + Pyruvate [cytosol]
   Genes: JB_bin_3_GM000357

Genes: JB_bin_3_GM001911, JB_bin_3_GM001891, JB_bin_3_GM002080, JB_bin_3_GM001114, JB_bin_3_GM001993, JB_bin_3_GM001994, JB_bin_3_GM001995, JB_bin_3_GM001999, JB_bin_3_GM000357, JB_bin_3_GM001728, JB_bin_3_GM001748, JB_bin_3_GM000692, JB_bin_3_GM002158